Valine, leucine and isoleucine degradation in Achromobacter xylosoxidans
Subsystem of KBase model GCF_001457475.1, a genome-scale metabolic model of Achromobacter xylosoxidans. It holds 22 reactions and 53 genes.
The model file names no subsystems; reactions are grouped by the subsystem or pathway that their identifiers have in BiGG, VMH, KEGG or MetaCyc, so a group may be only a fragment of its pathway.

1. (2S,3S)-3-hydroxy-2-methylbutanoyl-CoA:NAD+ oxidoreductase (rxn02933_c0), EC 1.1.1.178, 1.1.1.35
   NAD + 2-methyl-3-hydroxy-butyryl-CoA <=> NADH + H+ + 2-Methylacetoacetyl-CoA  (cytosol)
   Genes: AT699_RS16295 and AT699_RS02175 and AT699_RS23245 and AT699_RS21600 and AT699_RS11215 and AT699_RS19440 and AT699_RS21610
   KEGG R04203

2. acetyl-CoA:propanoyl-CoA 2-C-acetyltransferase (rxn00676_c0), EC 2.3.1.16, 2.3.1.9
   Acetyl-CoA + Propionyl-CoA <=> CoA + 2-Methylacetoacetyl-CoA  (cytosol)
   Genes: AT699_RS20275 and AT699_RS21615 and AT699_RS20310 and AT699_RS23030 and AT699_RS11430 and AT699_RS00575 and AT699_RS16300 and AT699_RS21595 and AT699_RS18410
   KEGG R00927

3. 2-methylpropanoyl-CoA:enzyme N6-(dihydrolipoyl)lysine S-(2-methylpropanoyl)transferase (rxn01925_c0), EC 2.3.1.168
   Dihydrolipoamide + Isobutyryl-CoA <=> CoA + S-(2-Methylpropionyl)-dihydrolipoamide  (cytosol)
   Genes: AT699_RS11675
   KEGG R02662

4. rxn07431 (rxn07431_c0), EC 1.2.4.4
   Lipoamide + 2-Methyl-1-hydroxypropyl-TPP <=> TPP + S-(2-Methylpropionyl)-dihydrolipoamide  (cytosol)
   Genes: AT699_RS11665 and AT699_RS11670 and AT699_RS27780
   KEGG R07600

5. rxn07434 (rxn07434_c0), EC 1.2.4.4
   TPP + H+ + 3MOP => CO2 + 2-Methyl-1-hydroxybutyl-TPP  (cytosol)
   Genes: AT699_RS11665 and AT699_RS11670 and AT699_RS27780
   KEGG R07603

6. rxn07435 (rxn07435_c0), EC 1.2.4.4
   Lipoamide + 2-Methyl-1-hydroxybutyl-TPP <=> TPP + S-(2-Methylbutanoyl)-dihydrolipoamide-E  (cytosol)
   Genes: AT699_RS11665 and AT699_RS11670 and AT699_RS27780
   KEGG R07604

7. rxn07433 (rxn07433_c0), EC 1.2.4.4
   Lipoamide + 3-Methyl-1-hydroxybutyl-TPP <=> TPP + S-(3-Methylbutanoyl)-dihydrolipoamide-E  (cytosol)
   Genes: AT699_RS11665 and AT699_RS11670 and AT699_RS27780
   KEGG R07602

8. rxn07430 (rxn07430_c0), EC 1.2.4.4
   TPP + H+ + 3-Methyl-2-oxobutanoate => CO2 + 2-Methyl-1-hydroxypropyl-TPP  (cytosol)
   Genes: AT699_RS11665 and AT699_RS11670 and AT699_RS27780
   KEGG R07599

9. rxn07432 (rxn07432_c0), EC 1.2.4.4
   TPP + H+ + 4MOP <=> CO2 + 3-Methyl-1-hydroxybutyl-TPP  (cytosol)
   Genes: AT699_RS11665 and AT699_RS11670 and AT699_RS27780
   KEGG R07601

10. 3-methylbutanoyl-CoA:enzyme N6-(dihydrolipoyl)lysine S-(3-methylbutanoyl)transferase (rxn06586_c0), EC 2.3.1.168
   Dihydrolipoamide + Isovaleryl-CoA <=> CoA + S-(3-Methylbutanoyl)-dihydrolipoamide-E  (cytosol)
   Genes: AT699_RS11675
   KEGG R04097

11. (S)-2-methylbutanoyl-CoA:enzyme N6-(dihydrolipoyl)lysine S-(2-methylbutanoyl)transferase (rxn06335_c0), EC 2.3.1.168
   Dihydrolipoamide + 2-Methylbutyryl-CoA <=> CoA + S-(2-Methylbutanoyl)-dihydrolipoamide-E  (cytosol)
   Genes: AT699_RS11675
   KEGG R03174

12. (S)-3-Hydroxy-3-methylglutaryl-CoA hydro-lyase (trans-3-methylglutaconyl-CoA-forming) (rxn01504_c0), EC 4.2.1.18
   HMG-CoA <=> H2O + 3-Methylglutaconyl-CoA  (cytosol)
   Genes: AT699_RS10880 and AT699_RS24035
   KEGG R02085

13. 3-Methylcrotonoyl-CoA:carbon-dioxide ligase (ADP-forming) (rxn02889_c0), EC 6.4.1.4
   ATP + H2CO3 + Dimethylacryloyl-CoA <=> ADP + Phosphate + H+ + 3-Methylglutaconyl-CoA  (cytosol)
   Genes: (AT699_RS00565 and AT699_RS23655) or (AT699_RS23660 and AT699_RS00570)
   KEGG R04138

14. L-Isoleucine:2-oxoglutarate aminotransferase (rxn01575_c0), EC 2.6.1.42
   2-Oxoglutarate + L-Isoleucine <=> L-Glutamate + 3MOP  (cytosol)
   Genes: AT699_RS07015 and AT699_RS05085
   KEGG R02199

15. L-Valine:2-oxoglutarate aminotransferase (rxn00903_c0), EC 2.6.1.42, 2.6.1.6
   2-Oxoglutarate + L-Valine <=> L-Glutamate + 3-Methyl-2-oxobutanoate  (cytosol)
   Genes: AT699_RS07015 and AT699_RS05085
   KEGG R01214

16. L-Leucine:2-oxoglutarate aminotransferase (rxn00806_c0), EC 2.6.1.42, 2.6.1.6, 2.6.1.67
   2-Oxoglutarate + L-Leucine <=> L-Glutamate + 4MOP  (cytosol)
   Genes: AT699_RS07015 and AT699_RS05085
   KEGG R01090

17. (S)-3-Hydroxyisobutyryl-CoA hydro-lyase (rxn02949_c0), EC 4.2.1.17
   H2O + Methacrylyl-CoA <=> (S)-3-Hydroxyisobutyryl-CoA  (cytosol)
   Genes: AT699_RS11280 and AT699_RS18445 and AT699_RS02935 and AT699_RS23625 and AT699_RS23565 and AT699_RS04480 and AT699_RS24055 and AT699_RS08190 and AT699_RS21610 and AT699_RS16295 and AT699_RS20520 and AT699_RS23630 and AT699_RS02150 and AT699_RS21685 and AT699_RS04400 and AT699_RS21600 and AT699_RS13965 and AT699_RS02145 and AT699_RS23705 and AT699_RS23695 and AT699_RS23535
   KEGG R04224

18. (S)-3-Hydroxyisobutyryl-CoA hydrolase (rxn03433_c0), EC 3.1.2.4
   H2O + (S)-3-Hydroxyisobutyryl-CoA => CoA + H+ + 3-Hydroxyisobutyrate  (cytosol)
   Genes: AT699_RS12450
   KEGG R05064

19. (2S,3S)-3-Hydroxy-2-methylbutanoyl-CoA hydro-liase (rxn02934_c0), EC 4.2.1.17
   2-methyl-3-hydroxy-butyryl-CoA <=> H2O + Tiglyl-CoA  (cytosol)
   Genes: AT699_RS11280 and AT699_RS18445 and AT699_RS02935 and AT699_RS23625 and AT699_RS23565 and AT699_RS04480 and AT699_RS24055 and AT699_RS08190 and AT699_RS21610 and AT699_RS16295 and AT699_RS20520 and AT699_RS23630 and AT699_RS02150 and AT699_RS21685 and AT699_RS04400 and AT699_RS21600 and AT699_RS13965 and AT699_RS02145 and AT699_RS23705 and AT699_RS23695 and AT699_RS23535
   KEGG R04204

20. Branched-chain acyl-CoA dehydrogenase (rxn02270_c0), EC 1.3.99.12
   FADH2 + Tiglyl-CoA => FAD + H+ + 2-Methylbutyryl-CoA  (cytosol)
   Genes: AT699_RS12445 or (AT699_RS13375 and AT699_RS04470)

21. 3-Methylbutanoyl-CoA:(acceptor) 2,3-oxidoreductase (rxn02866_c0), EC 1.3.8.4, 1.3.99.10, 1.3.99.3
   FADH2 + Dimethylacryloyl-CoA => FAD + H+ + Isovaleryl-CoA  (cytosol)
   Genes: AT699_RS00585
   KEGG R04095

22. L-Alanine:3-oxopropanoate aminotransferase (rxn02925_c0), EC 2.6.1.18
   L-Alanine + 3-Oxo-2-methylpropanoate <=> Pyruvate + L-3-Amino-isobutyrate  (cytosol)
   Genes: AT699_RS07375 and AT699_RS26710
   KEGG R04187

Genes: AT699_RS11665, AT699_RS11670, AT699_RS27780, AT699_RS12450, AT699_RS12445, AT699_RS13375, AT699_RS04470, AT699_RS16295, AT699_RS02175, AT699_RS23245, AT699_RS21600, AT699_RS11215, AT699_RS19440, AT699_RS21610, AT699_RS11675, AT699_RS10880, AT699_RS24035, AT699_RS07015, AT699_RS05085, AT699_RS11280, AT699_RS18445, AT699_RS02935, AT699_RS23625, AT699_RS23565, AT699_RS04480, AT699_RS24055, AT699_RS08190, AT699_RS20520, AT699_RS23630, AT699_RS02150, AT699_RS21685, AT699_RS04400, AT699_RS13965, AT699_RS02145, AT699_RS23705, AT699_RS23695, AT699_RS23535, AT699_RS00585, AT699_RS07375, AT699_RS26710, AT699_RS00565, AT699_RS23655, AT699_RS23660, AT699_RS00570, AT699_RS20275, AT699_RS21615, AT699_RS20310, AT699_RS23030, AT699_RS11430, AT699_RS00575, AT699_RS16300, AT699_RS21595, AT699_RS18410